Purine synthesis in Streptococcus agalactiae GB00914
Subsystem of AGORA2 Streptococcus agalactiae GB00914, a genome-scale metabolic model of Streptococcus agalactiae GB00914, version 2.01. It holds 11 reactions and 11 genes.

reaction | equation | compartment | EC | gene rule | PMID
ADSL1r: adenylsuccinate lyase | N6-(1,2-Dicarboxyethyl)-AMP <=> AMP + Fumarate | cytosol | 4.3.2.2 | (SAG0357_RS115515 or WP_000572890.1) or (WP_000572890.1 or SAG0357_RS115515) | -
ADSL2r: adenylosuccinate lyase | (S)-2-[5-Amino-1-(5-phospho-D-ribosyl)imidazole-4-carboxamido]succinate <=> 5-Amino-1-(5-Phospho-D-ribosyl)imidazole-4-carboxamide + Fumarate | cytosol | 4.3.2.2 | (WP_000572890.1 or SAG0357_RS115515) or (WP_000572890.1 or SAG0357_RS115515) | -
AICART: Phosphoribosylaminoimidazolecarboxamide Formyltransferase | 10-Formyltetrahydrofolate + 5-Amino-1-(5-Phospho-D-ribosyl)imidazole-4-carboxamide <=> 5-Formamido-1-(5-phospho-D-ribosyl)imidazole-4-carboxamide + 5,6,7,8-Tetrahydrofolate | cytosol | 2.1.2.3 | 1154948.3.1046_12.peg | -
IMPC: IMP Cyclohydrolase | Water + IMP <=> 5-Formamido-1-(5-phospho-D-ribosyl)imidazole-4-carboxamide | cytosol | 2.1.2.3, 3.5.4.10 | 1154948.3.1046_12.peg | -
GLUPRT: Glutamine Phosphoribosyldiphosphate Amidotransferase | L-glutamine + Water + 5-Phospho-alpha-D-ribose 1-diphosphate => L-glutamate + Diphosphate + 5-Phospho-beta-D-ribosylamine | cytosol | 2.4.2.14 | 1154948.3.1050.peg | -
PRAGS: phosphoribosylglycinamide synthetase | ATP + Glycine + 5-Phospho-beta-D-ribosylamine => ADP + N1-(5-Phospho-D-ribosyl)glycinamide + proton + hydrogenphosphate | cytosol | 6.3.4.13 | 1154948.3.1033.peg | -
GARFTi: phosphoribosylglycinamide formyltransferase, irreversible | 10-Formyltetrahydrofolate + N1-(5-Phospho-D-ribosyl)glycinamide => N2-Formyl-N1-(5-phospho-D-ribosyl)glycinamide + proton + 5,6,7,8-Tetrahydrofolate | cytosol | 2.1.2.2 | 1154948.3.1048_3.peg | -
PRFGS: Phosphoribosylformylglycinamidine Synthase | ATP + N2-Formyl-N1-(5-phospho-D-ribosyl)glycinamide + L-glutamine + Water => ADP + 2-(Formamido)-N1-(5-phospho-D-ribosyl)acetamidine + L-glutamate + proton + hydrogenphosphate | cytosol | 6.3.5.3 | 1154948.3.1051_5_6.peg or 1154948.3.1051_5_6.peg | -
PRAIS: phosphoribosylaminoimidazole synthase | ATP + 2-(Formamido)-N1-(5-phospho-D-ribosyl)acetamidine => ADP + 5-amino-1-(5-phospho-D-ribosyl)imidazole + 2 proton + hydrogenphosphate | cytosol | 6.3.3.1 | 1154948.3.1049_8.peg | -
AIRC4: Phosphoribosylaminoimidazole carboxylase | 5-amino-1-(5-phospho-D-ribosyl)imidazole + ATP + Bicarbonate => 5-amino-1-(5-phospho-D-ribosyl)imidazole-4-carboxylate + ADP + proton + hydrogenphosphate | cytosol | 4.1.1.21 | 1154948.3.1031_15.peg or 1154948.3.1032_22.peg | -
PRASCSi: phosphoribosylaminoimidazolesuccinocarboxamide synthase | 5-amino-1-(5-phospho-D-ribosyl)imidazole-4-carboxylate + L-aspartate + ATP => (S)-2-[5-Amino-1-(5-phospho-D-ribosyl)imidazole-4-carboxamido]succinate + ADP + proton + hydrogenphosphate | cytosol | 6.3.2.6 | 1154948.3.1052_10.peg | -